A KEGG organism pathway
Organism: Taylorella equigenitalis MCE9 (Prokaryotes > Bacteria > Betaproteobacteria > Taylorella)
Derived from the reference map by orthology, which does not show that the pathway is active here.
Only part of this genome's gene assignments is listed here.

[Reaction sequence 1]
1) ADP => dADP. dADP + Thioredoxin disulfide + H2O <=> Thioredoxin + ADP (R02017, EC 1.17.4.1). Catalysed by ribonucleoside-diphosphate reductase alpha chain: TEQUI_1488; ribonucleoside-diphosphate reductase beta chain: TEQUI_1487.
2) dADP <=> dATP. ATP + dADP <=> ADP + dATP (R01137, EC 2.7.4.6). Catalysed by nucleoside-diphosphate kinase: TEQUI_1536.
3) New starting compound: GDP => dGDP. dGDP + Thioredoxin disulfide + H2O <=> GDP + Thioredoxin (R02019, EC 1.17.4.1). Catalysed by ribonucleoside-diphosphate reductase alpha chain: TEQUI_1488; ribonucleoside-diphosphate reductase beta chain: TEQUI_1487.
4) dGDP <=> dGTP. ATP + dGDP <=> ADP + dGTP (R01857, EC 2.7.4.6). Catalysed by nucleoside-diphosphate kinase: TEQUI_1536.
5) New starting compound: CDP => dCDP. dCDP + Thioredoxin disulfide + H2O <=> Thioredoxin + CDP (R02024, EC 1.17.4.1). Catalysed by ribonucleoside-diphosphate reductase alpha chain: TEQUI_1488; ribonucleoside-diphosphate reductase beta chain: TEQUI_1487.
6) dCDP <=> dCTP. ATP + dCDP <=> ADP + dCTP (R02326, EC 2.7.4.6). Catalysed by nucleoside-diphosphate kinase: TEQUI_1536.
7) New starting compound: UDP <=> dUDP. dUDP + Thioredoxin disulfide + H2O <=> Thioredoxin + UDP (R02018, EC 1.17.4.1). Catalysed by ribonucleoside-diphosphate reductase alpha chain: TEQUI_1488; ribonucleoside-diphosphate reductase beta chain: TEQUI_1487.
8) dUDP <=> dUTP. ATP + dUDP <=> ADP + dUTP (R02331, EC 2.7.4.6). Catalysed by nucleoside-diphosphate kinase: TEQUI_1536.

[Reaction sequence 2]
1) UDP <=> dUDP. Reaction R02018 (TEQUI_1488, TEQUI_1487), as in step 7 of reaction sequence 1.
2) dUDP <=> dUTP. Reaction R02331 (TEQUI_1536), as in step 8 of reaction sequence 1.
3) dUTP => dUMP. dUTP + H2O <=> dUMP + Diphosphate (R02100, EC 3.6.1.23). Catalysed by dUTP diphosphatase: TEQUI_0056.
4) dUMP => dTMP. dUMP + 5,10-Methylenetetrahydrofolate <=> Dihydrofolate + dTMP (R02101, EC 2.1.1.45). Catalysed by thymidylate synthase: TEQUI_0940.
5) dTMP => dTDP. ATP + dTMP <=> ADP + dTDP (R02094, EC 2.7.4.9). Catalysed by dTMP kinase: TEQUI_1426.
6) dTDP <=> dTTP. ATP + dTDP <=> ADP + dTTP (R02093, EC 2.7.4.6). Catalysed by nucleoside-diphosphate kinase: TEQUI_1536.

[Reaction sequence 3]
1) IMP => Xanthosine 5'-phosphate. IMP + NAD+ + H2O <=> Xanthosine 5'-phosphate + NADH + H+ (R01130, EC 1.1.1.205). Catalysed by IMP dehydrogenase: TEQUI_1278.
2) Xanthosine 5'-phosphate => GMP. ATP + Xanthosine 5'-phosphate + Ammonia <=> AMP + Diphosphate + GMP (R01230, EC 6.3.5.2). Catalysed by GMP synthase (glutamine-hydrolysing): TEQUI_1280. Alternatively: ATP + Xanthosine 5'-phosphate + L-Glutamine + H2O <=> AMP + Diphosphate + GMP + L-Glutamate (R01231, EC 6.3.5.2). Catalysed by GMP synthase (glutamine-hydrolysing): TEQUI_1280.
3) GMP <=> GDP. ATP + GMP <=> ADP + GDP (R00332, EC 2.7.4.8). Catalysed by guanylate kinase: TEQUI_1318.
4) GDP <=> GTP. ATP + GDP <=> ADP + GTP (R00330, EC 2.7.4.6). Catalysed by nucleoside-diphosphate kinase: TEQUI_1536.

[Reaction sequence 4]
1) UMP <=> UDP. ATP + UMP <=> ADP + UDP (R00158, EC 2.7.4.22). Catalysed by uridylate kinase: TEQUI_1402.
2) UDP <=> UTP. ATP + UDP <=> ADP + UTP (R00156, EC 2.7.4.6). Catalysed by nucleoside-diphosphate kinase: TEQUI_1536.
3) UTP => CTP. ATP + UTP + Ammonia <=> ADP + Orthophosphate + CTP (R00571, EC 6.3.4.2). Catalysed by CTP synthase: TEQUI_0013. Alternatively: ATP + UTP + L-Glutamine + H2O <=> ADP + Orthophosphate + CTP + L-Glutamate (R00573, EC 6.3.4.2). Catalysed by CTP synthase: TEQUI_0013.
4) CTP <=> CDP. ATP + CDP <=> ADP + CTP (R00570, EC 2.7.4.6). Catalysed by nucleoside-diphosphate kinase: TEQUI_1536.

[Reaction sequence 5]
1) IMP => N6-(1,2-Dicarboxyethyl)-AMP. GTP + IMP + L-Aspartate <=> GDP + Orthophosphate + N6-(1,2-Dicarboxyethyl)-AMP (R01135, EC 6.3.4.4). Catalysed by adenylosuccinate synthase: TEQUI_1524.
2) N6-(1,2-Dicarboxyethyl)-AMP => AMP. N6-(1,2-Dicarboxyethyl)-AMP <=> Fumarate + AMP (R01083, EC 4.3.2.2). Catalysed by adenylosuccinate lyase: TEQUI_1141.
3) AMP <=> ADP. ATP + AMP <=> 2 ADP (R00127, EC 2.7.4.3). Catalysed by adenylate kinase: TEQUI_1370.
4) ADP <=> ATP. ATP + NDP <=> ADP + Nucleoside triphosphate (R00331, EC 2.7.4.6). Catalysed by nucleoside-diphosphate kinase: TEQUI_1536.

[Further reactions]
  IMP => Inosine. IMP + H2O <=> Inosine + Orthophosphate (R01126, EC 3.1.3.5). Catalysed by 5'/3'-nucleotidase: TEQUI_1554.
  AMP => Adenosine. AMP + H2O <=> Adenosine + Orthophosphate (R00183, EC 3.1.3.5). Catalysed by 5'/3'-nucleotidase: TEQUI_1554.
  GMP => Guanosine. GMP + H2O <=> Guanosine + Orthophosphate (R01227, EC 3.1.3.5). Catalysed by 5'/3'-nucleotidase: TEQUI_1554.
  Adenine <=> AMP. AMP + Diphosphate <=> Adenine + 5-Phospho-alpha-D-ribose 1-diphosphate (R00190, EC 2.4.2.7). Catalysed by adenine phosphoribosyltransferase: TEQUI_0857.
  dGTP => Deoxyguanosine. dGTP + H2O <=> Deoxyguanosine + Triphosphate (R01856, EC 3.1.5.1). Catalysed by dGTPase: TEQUI_0509.
  dGMP => Deoxyguanosine. dGMP + H2O <=> Deoxyguanosine + Orthophosphate (R01968, EC 3.1.3.5). Catalysed by 5'/3'-nucleotidase: TEQUI_1554.
  dGMP <=> dGDP. ATP + dGMP <=> ADP + dGDP (R02090, EC 2.7.4.8). Catalysed by guanylate kinase: TEQUI_1318.
  Uracil => UMP. UMP + Diphosphate <=> Uracil + 5-Phospho-alpha-D-ribose 1-diphosphate (R00966, EC 2.4.2.9). Catalysed by uracil phosphoribosyltransferase: TEQUI_0361.
  UMP => Uridine. UMP + H2O <=> Uridine + Orthophosphate (R00963, EC 3.1.3.5). Catalysed by 5'/3'-nucleotidase: TEQUI_1554.
  CMP => Cytidine. CMP + H2O <=> Cytidine + Orthophosphate (R00511, EC 3.1.3.5). Catalysed by 5'/3'-nucleotidase: TEQUI_1554.
  CMP <=> CDP. ATP + CMP <=> ADP + CDP (R00512, EC 2.7.4.25). Catalysed by CMP/dCMP kinase: TEQUI_1162.
  dUMP => dUDP. ATP + dUMP <=> ADP + dUDP (R02098, EC 2.7.4.9). Catalysed by dTMP kinase: TEQUI_1426.
  dUMP => Deoxyuridine. dUMP + H2O <=> Deoxyuridine + Orthophosphate (R02102, EC 3.1.3.5). Catalysed by 5'/3'-nucleotidase: TEQUI_1554.
  dCMP => Deoxycytidine. dCMP + H2O <=> Deoxycytidine + Orthophosphate (R01664, EC 3.1.3.5). Catalysed by 5'/3'-nucleotidase: TEQUI_1554.
  dCMP <=> dCDP. ATP + dCMP <=> ADP + dCDP (R01665, EC 2.7.4.25). Catalysed by CMP/dCMP kinase: TEQUI_1162.
  dCTP => dUTP. dCTP + H2O <=> dUTP + Ammonia (R02325, EC 3.5.4.13). Catalysed by dCTP deaminase: TEQUI_0934.
  dTMP => Thymidine. dTMP + H2O <=> Thymidine + Orthophosphate (R01569, EC 3.1.3.5). Catalysed by 5'/3'-nucleotidase: TEQUI_1554.
  dTTP => dTMP. dTTP + H2O <=> dTMP + Diphosphate (R11323, EC 3.6.1.-). Catalysed by nucleoside triphosphate pyrophosphatase: TEQUI_1129.
  Adenosine <=> AMP. ATP + Adenosine <=> ADP + AMP (R00185, EC 2.7.1.20). Catalysed by adenosine kinase: TEQUI_0404.
  Xanthosine 5'-phosphate => Xanthosine. Xanthosine 5'-phosphate + H2O <=> Xanthosine + Orthophosphate (R02719, EC 3.1.3.5). Catalysed by 5'/3'-nucleotidase: TEQUI_1554.
  UTP => UMP. UTP + H2O <=> UMP + Diphosphate (R00662, EC 3.6.1.-). Catalysed by nucleoside triphosphate pyrophosphatase: TEQUI_1129.
  CTP => CMP. CTP + H2O <=> CMP + Diphosphate (R00515, EC 3.6.1.-). Catalysed by nucleoside triphosphate pyrophosphatase: TEQUI_1129.
  XTP => Xanthosine 5'-phosphate. XTP + H2O <=> Xanthosine 5'-phosphate + Diphosphate (R02720, EC 3.6.1.66). Catalysed by XTP/dITP diphosphohydrolase: TEQUI_0075.
  dIDP <=> dITP. ATP + dIDP <=> ADP + dITP (R03530, EC 2.7.4.6). Catalysed by nucleoside-diphosphate kinase: TEQUI_1536.
  dITP => 2'-Deoxyinosine 5'-phosphate. dITP + H2O <=> 2'-Deoxyinosine 5'-phosphate + Diphosphate (R03531, EC 3.6.1.66). Catalysed by XTP/dITP diphosphohydrolase: TEQUI_0075.
  2'-Deoxyinosine 5'-phosphate => Deoxyinosine. 2'-Deoxyinosine 5'-phosphate + H2O <=> Deoxyinosine + Orthophosphate (R12958, EC 3.1.3.5). Catalysed by 5'/3'-nucleotidase: TEQUI_1554.
  IDP <=> ITP. ATP + IDP <=> ADP + ITP (R00722, EC 2.7.4.6). Catalysed by nucleoside-diphosphate kinase: TEQUI_1536.
  dAMP <=> dADP. ATP + dAMP <=> ADP + dADP (R01547, EC 2.7.4.3). Catalysed by adenylate kinase: TEQUI_1370.
  dAMP => Deoxyadenosine. dAMP + H2O <=> Deoxyadenosine + Orthophosphate (R02088, EC 3.1.3.5). Catalysed by 5'/3'-nucleotidase: TEQUI_1554.

Name of this pathway: Nucleotide metabolism - Taylorella equigenitalis MCE9
KEGG pathway teq01232
Class: Pathway map

[Modules complete in this genome]
  Adenine ribonucleotide biosynthesis, IMP => ADP,ATP (M00049)
  Guanine ribonucleotide biosynthesis, IMP => GDP,GTP (M00050)
  Pyrimidine ribonucleotide biosynthesis, UMP => UDP/UTP,CDP/CTP (M00052)
  Deoxyribonucleotide biosynthesis, ADP/GDP/CDP/UDP => dATP/dGTP/dCTP/dUTP (M00053)
  Pyrimidine deoxyribonucleotide biosynthesis, UDP => dTTP (M00938)
